Reactions with no subsystem in Bacillus atrophaeus (strain 1942) (part 6 of 6)
Subsystem of Path2Models BMID000000140542, a genome-scale metabolic model of Bacillus atrophaeus (strain 1942). It holds 791 reactions and 502 genes.

661. MNXR62358_i, EC 3.4.16.4
   H(+) + a peptidoglycan with D,D cross-link (E. faecium) + 4 D-alanine zwitterion + Undecaprenyl diphosphate ⇌ 2 a peptidoglycan dimer (E. faeciums) + 3 H2O  (intracellular)
   Genes: MetaCyc_GHTA_1463_MONOMER or MetaCyc_GHTA_1896_MONOMER or MetaCyc_GHTA_2007_MONOMER or MetaCyc_GHTA_3756_MONOMER

662. MNXR62357_i, EC 2.4.1.129
   H(+) + a peptidoglycan dimer (E. faeciums) + Undecaprenyl diphosphate ⇌ 2 N-acetylmuramoyl-L-alanyl-D-isoglutaminyl-N-(β-D-asparaginyl)-L-lysyl-D-alanyl-D-alanine-diphosphoundecaprenyl-N-acetylglucosamine  (intracellular)
   Genes: MetaCyc_GHTA_1805_MONOMER

663. MNXR62278_i, EC 3.4.16.4
   H(+) + a peptidoglycan with D,D cross-link (S. aureus) + 4 D-alanine zwitterion + Undecaprenyl diphosphate ⇌ 2 a peptidoglycan dimer (S. aureus) + 3 H2O  (intracellular)
   Genes: MetaCyc_GHTA_1463_MONOMER or MetaCyc_GHTA_1896_MONOMER or MetaCyc_GHTA_2007_MONOMER or MetaCyc_GHTA_3756_MONOMER

664. MNXR62347_i, EC 2.4.1.129
   H(+) + a peptidoglycan dimer (S. aureus) + Undecaprenyl diphosphate ⇌ 2 undecaprenyldiphospho-N-acetyl-(N-acetylglucosaminyl)muramoyl-L-alanyl-D-isoglutaminyl-(glycyl)5-L-lysyl-D-alanyl-D-alanine  (intracellular)
   Genes: MetaCyc_GHTA_1805_MONOMER

665. MNXR35070_i, EC 3.4.17.14
   D-alanine zwitterion + UDP-N-acetylmuramoyl-L-alanyl-γ-D-glutamyl-L-lysyl-D-alanine ⇌ UDP-N-acetylmuramoyl-L-alanyl-gamma-D-glutamyl-L-lysyl-D-alanyl-D-alanine(3-) + H2O  (intracellular)
   Genes: MetaCyc_GHTA_1463_MONOMER or MetaCyc_GHTA_1896_MONOMER or MetaCyc_GHTA_2007_MONOMER or MetaCyc_GHTA_3756_MONOMER

666. MNXR26369_i, EC 6.3.2.10
   H(+) + UDP-N-acetylmuramoyl-L-alanyl-gamma-D-glutamyl-L-lysyl-D-alanyl-D-alanine(3-) + ADP + phosphate ⇌ ATP + D-alanyl-D-alanine + UDP-N-acetylmuramoyl-L-alanyl-D-gamma-glutamyl-L-lysine(3-)  (intracellular)
   Genes: MetaCyc_GHTA_4247_MONOMER

667. MNXR19851_i, EC 3.4.16.4
   D-alanine zwitterion + a N-acetylglucosamine--N-acetylmuramyl-(tetrapeptide) pyrophosphoryl-undecaprenol ⇌ a lipid II + H2O  (intracellular)
   Genes: MetaCyc_GHTA_1463_MONOMER or MetaCyc_GHTA_1896_MONOMER or MetaCyc_GHTA_2007_MONOMER or MetaCyc_GHTA_3756_MONOMER

668. MNXR62356_i, EC 3.4.16.-
   H(+) + a peptidoglycan tetramer with L,D cross-links (L-lys-D-Asn-L-Lys) + 4 D-alanine zwitterion + Undecaprenyl diphosphate ⇌ 2 a peptidoglycan dimer (tetrapeptide) + 3 H2O  (intracellular)

669. MNXR21182_i
   4 H2O + 2 a peptidoglycan dimer (mycobacteria) ⇌ H(+) + a peptidoglycan with D,D cross-links (mycobacteria) + 4 D-alanine zwitterion + ω, mono-trans,octa-cis-decaprenyl diphosphate  (intracellular)
   Genes: MetaCyc_GHTA_1805_MONOMER

670. MNXR21372_i, EC 2.4.1.-
   H(+) + ω, mono-trans,octa-cis-decaprenyl diphosphate + a peptidoglycan dimer (mycobacteria) ⇌ 2 N-acetylglucosamine--N-acetylmuramyl-(pentapeptide) pyrophosphoryl-decaprenol  (intracellular)
   Genes: MetaCyc_GHTA_1805_MONOMER

671. MNXR21181_i
   4 H2O + 2 a peptidoglycan dimer (mycobacteria) ⇌ H(+) + a peptidoglycan with L,D cross-links (mycobacteria) + 4 D-alanine zwitterion + ω, mono-trans,octa-cis-decaprenyl diphosphate  (intracellular)

672. MNXR63920_i, EC 2.4.1.129
   H(+) + a peptidoglycan dimer (meso-diaminopimelate containing) + Undecaprenyl diphosphate ⇌ 2 N-acetylmuramoyl-L-alanyl-D-glutamyl-meso-2,6-diaminopimelyl-D-alanyl-D-alanine-diphosphoundecaprenyl-N-acetylglucosamine  (intracellular)
   Genes: MetaCyc_GHTA_1805_MONOMER

673. MNXR61525_i, EC 2.4.1.129
   undecaprenyldiphosphonato-N-acetyl-(N-acetylglucosaminyl)muramoyl-L-alanyl-gamma-D-glutamyl-L-lysyl-D-alanyl-D-alanine + peptidoglycan ⇌ peptidoglycan + Undecaprenyl diphosphate  (intracellular)
   Genes: MetaCyc_GHTA_1805_MONOMER

674. MNXR64195_i, EC 2.7.8.-
   a prenyl-P-P-GlcNAc-ManNAc-P-Gro-(P-Gro)m-(Glc)n + peptidoglycan ⇌ a peptidoglycan-P-GlcNAc-ManNAc-P-Gro-(P-Gro)m(Glc)n + ditrans,octacis-undecaprenyl phosphate  (intracellular)

675. R07465
   2-iminoacetate + C15815 + L-tyrosine zwitterion ⇌ 4-methyl-5-(2-phosphonatooxyethyl)thiazole(2-)  (intracellular)
   Genes: BATR1942_03490

676. R07464
   4-methyl-5-(2-phosphonatooxyethyl)thiazole(2-) ⇌ C15815 + 1-deoxy-D-xylulose 5-phosphate(2-) + L-tyrosine zwitterion  (intracellular)
   Genes: BATR1942_03490

677. MNXR35949_i, EC 3.4.19.9
   H2O + a glutathione-toxin conjugate ⇌ a [Cys-Gly]-S-conjugate + L-glutamate  (intracellular)
   Genes: MetaCyc_GHTA_1477_MONOMER

678. MNXR37110_i, EC 6.3.2.17
   ATP + an N10-formyl-tetrahydrofolate + L-glutamate ⇌ ADP + an N10-formyl-tetrahydrofolate + phosphate  (intracellular)
   Genes: MetaCyc_GHTA_2363_MONOMER

679. MNXR22733_i, EC 3.5.4.9
   5,10-methenyl-tetrahydropteroyl-[γ-Glu](n) + H2O ⇌ an N10-formyl-tetrahydrofolate  (intracellular)
   Genes: MetaCyc_GHTA_2094_MONOMER

680. MNXR37935_i, EC 6.3.2.17
   a 5,10-methylene-tetrahydrofolate + ATP + L-glutamate ⇌ a 5,10-methylene-tetrahydrofolate + ADP + phosphate  (intracellular)
   Genes: MetaCyc_GHTA_2363_MONOMER

681. MNXR37108_i, EC 6.3.2.17
   a tetrahydrofolate-glutamate + ATP + L-glutamate ⇌ a tetrahydrofolate-glutamate + ADP + phosphate  (intracellular)
   Genes: MetaCyc_GHTA_2363_MONOMER

682. citrate hydroxymutase, EC 4.2.1.3
   isocitrate(3-) ⇌ citrate  (intracellular)
   Genes: BATR1942_07030

683. 3-isopropylmalate dehydratase, EC 4.2.1.33
   (2S)-2-isopropylmalate(2-) ⇌ (2R,3S)-3-isopropylmalate(2-)  (intracellular)
   Genes: BATR1942_11900 or BATR1942_11895 or MetaCyc_GHTA_2381_MONOMER or MetaCyc_GHTA_2382_MONOMER

684. MNXR62226_i, EC 4.1.2.25
   glycolaldehyde + 2-amino-6-(hydroxymethyl)-7,8-dihydropteridin-4-ol ⇌ 7,8-dihydromonapterin  (intracellular)
   Genes: MetaCyc_GHTA_3832_MONOMER

685. MNXR64194_i, EC 2.4.1.52
   a prenyl-P-P-GlcNAc-ManNAc-P-Gro-(P-Gro)m-(Glc)n + UDP ⇌ a prenyl-P-P-GlcNAc-ManNAc-P-Gro-(P-Gro)n + UDP-D-glucose(2-)  (intracellular)

686. MNXR24798_i, EC 2.7.8.12
   a prenyl-P-P-GlcNAc-ManNAc-P-Gro-(P-Gro)n + CDP-glycerol(2-) ⇌ a prenyl-P-P-GlcNAc-ManNAc-P-Gro-(P-Gro)n + CMP  (intracellular)
   Genes: MetaCyc_GHTA_3168_MONOMER or MetaCyc_GHTA_3985_MONOMER

687. MNXR61899_i, EC 2.4.1.12
   cellulose + UDP ⇌ cellulose + UDP-D-glucose(2-)  (intracellular)
   Genes: MetaCyc_GHTA_259_MONOMER

688. MNXR49662_i, EC 3.2.1.4
   cellodextrin ⇌ cellulose + H2O  (intracellular)
   Genes: MetaCyc_GHTA_566_MONOMER

689. MNXR64193_i, EC 2.7.8.-
   H(+) + 6-O-(1-glycerylphosphonato)-N-acetyl-beta-D-mannosaminyl-(1->4)-N-acetyl-beta-D-glucosaminyl undecaprenyl diphosphate + CMP ⇌ N-acetyl-beta-D-mannosaminyl-(1->4)-N-acetyl-D-glucosaminyl undecaprenyl diphosphate + CDP-glycerol(2-)  (intracellular)
   Genes: MetaCyc_GHTA_3171_MONOMER

690. RXN-14026
   CMP + H2O ⇌ cytidine + phosphate  (intracellular)

691. MNXR21193_i, EC 4.1.99.14
   2 H(+) + (5R)-5,6-dihydro-5-(thymidin-7-yl)thymidine (in DNA) ⇌ thymidylyl-(3'-5')-thymidylate (in DNA)  (intracellular)
   Genes: MetaCyc_GHTA_967_MONOMER

692. MNXR21218_i, EC 1.11.2.-
   H2O + phenoxy radical VI ⇌ 2 H(+) + phenoxy radical VII + hydrogen peroxide  (intracellular)
   Genes: MetaCyc_GHTA_136_MONOMER or MetaCyc_GHTA_1492_MONOMER or MetaCyc_GHTA_1761_MONOMER

693. ATP:protein phosphotransferase, EC 2.7.1.13, 2.7.11.1, 2.7.11.10, 2.7.11.11, 2.7.11.12, 2.7.11.13, 2.7.11.17, 2.7.11.21, 2.7.11.22, 2.7.11.24, 2.7.11.25, 2.7.11.30, 2.7.11.8, 2.7.11.9, 2.7.12.1, 2.7.12.2
   ATP + protein polypeptide chain ⇌ a phosphoprotein + ADP  (intracellular)
   Genes: MetaCyc_GHTA_1157_MONOMER or MetaCyc_GHTA_439_MONOMER or MetaCyc_GHTA_2326_MONOMER or MetaCyc_GHTA_3098_MONOMER or MetaCyc_GHTA_3820_MONOMER or MetaCyc_GHTA_4260_MONOMER or MetaCyc_GHTA_2005_MONOMER or MetaCyc_GHTA_4263_MONOMER

694. MNXR63919_i
   3-trans,5-cis-tetradecadienoyl-CoA ⇌ 2-trans,5-cis-tetradecadienoyl-CoA  (intracellular)

695. MNXR24269_i
   H2O + 2-trans,5-cis-tetradecadienoyl-CoA ⇌ 3-hydroxy-5-cis-tetradecenoyl-CoA  (intracellular)
   Genes: MetaCyc_GHTA_587_MONOMER or MetaCyc_GHTA_2887_MONOMER

696. MNXR19809_i, EC 3.2.1.99
   a (1->5)-α-L-arabinan oligosaccharide ⇌ an L-arabinan + H2O  (intracellular)
   Genes: MetaCyc_GHTA_2440_MONOMER

697. MNXR61716_i, EC 3.2.1.6
   beta-D-Glucan ⇌ a β-D-glucan with a C3-substituted glucose  (intracellular)
   Genes: MetaCyc_GHTA_1346_MONOMER

698. MNXR63182_i, EC 3.1.2.4
   H2O + 3-hydroxy-isobutyryl-CoA ⇌ H(+) + CoA + 3-hydroxy-2-isobutyrate  (intracellular)
   Genes: MetaCyc_GHTA_588_MONOMER

699. MNXR61714_i, EC 3.2.1.55
   H2O + a (1->5)-α-L-arabinan oligosaccharide ⇌ beta-L-arabinofuranose  (intracellular)
   Genes: MetaCyc_GHTA_2406_MONOMER or MetaCyc_GHTA_2427_MONOMER

700. MNXR19906_i, EC 3.4.21.88
   cleaved repressor LexA ⇌ repressor LexA  (intracellular)
   Genes: MetaCyc_GHTA_1410_MONOMER

701. MNXR20621_i, EC 1.11.1.7
   2 H2O + 2 a phenoxyl radical of a phenolic donor ⇌ a phenolic donor + hydrogen peroxide  (intracellular)
   Genes: MetaCyc_GHTA_136_MONOMER or MetaCyc_GHTA_1492_MONOMER or MetaCyc_GHTA_1493_MONOMER or MetaCyc_GHTA_1761_MONOMER or MetaCyc_GHTA_3377_MONOMER

702. MNXR37936_i, EC 5.1.3.-
   beta-D-fructofuranose 6-phosphate(2-) ⇌ D-allulose-6-phosphate  (intracellular)
   Genes: MetaCyc_GHTA_3207_MONOMER

703. MNXR24157_i, EC 5.3.1.-
   D-allose-6-phosphate ⇌ D-allulose-6-phosphate  (intracellular)

704. MNXR61653_i, EC 3.1.26.11
   H2O + a tRNA precursor ⇌ mature tRNA + a single-stranded oligoribonucleotide  (intracellular)
   Genes: MetaCyc_GHTA_2047_MONOMER

705. MNXR48354_i, EC 5.4.99.12
   a tRNA pseudouridine38-40 ⇌ a tRNA uridine38-40  (intracellular)
   Genes: MetaCyc_GHTA_1248_MONOMER or MetaCyc_GHTA_3906_MONOMER

706. MNXR19579_i, EC 2.7.13.3
   H(+) + a protein N-phospho-L-histidine + ADP ⇌ ATP + a [protein]-L-histidine  (intracellular)
   Genes: MetaCyc_GHTA_2741_MONOMER

707. MNXR19655_i, EC 3.1.22.4
   DNA combined with exogenous DNA to form a recombinational junction ⇌ resolution of recombinational junction formation of two intact strands  (intracellular)
   Genes: MetaCyc_GHTA_1946_MONOMER

708. MNXR9190_i, EC 5.4.99.25
   a tRNA pseudouridine55 ⇌ a tRNA uridine55  (intracellular)
   Genes: MetaCyc_GHTA_711_MONOMER or MetaCyc_GHTA_1126_MONOMER

709. MNXR63637_i, EC 2.6.1.-
   H(+) + an aminated amine donor + vanillin ⇌ vanillylamine + a deaminated amine donor  (intracellular)
   Genes: MetaCyc_GHTA_3027_MONOMER

710. MNXR24194_i, EC 5.99.1.-
   a DNA segment ⇌ a DNA segment in reverse orientation  (intracellular)
   Genes: MetaCyc_GHTA_1275_MONOMER

711. MNXR1047_i, EC 1.11.1.6
   2 H2O + acetaldehyde ⇌ hydrogen peroxide + ethanol  (intracellular)
   Genes: MetaCyc_GHTA_422_MONOMER or MetaCyc_GHTA_3472_MONOMER or MetaCyc_GHTA_3524_MONOMER

712. MNXR23435_i, EC 3.1.3.1
   ethanol + phosphate ⇌ ethyl phosphate(2-) + H2O  (intracellular)
   Genes: MetaCyc_GHTA_78_MONOMER or MetaCyc_GHTA_483_MONOMER

713. MNXR62102_i, EC 2.5.1.17
   ATP + cob(I)yrinate a,c-diamide ⇌ adenosylcob(III)yrinate a,c-diamide + triphosphate(4-)  (intracellular)
   Genes: MetaCyc_GHTA_2918_MONOMER

714. D-ribose pyranase, EC 5.-.-.-, 5.4.99.-, 5.5.1.n1
   beta-D-ribopyranose ⇌ beta-D-ribose  (intracellular)
   Genes: MetaCyc_GHTA_3191_MONOMER

715. MNXR23438_i
   H2O + 7H-purine ⇌ 2 H(+) + 8-hydroxypurine  (intracellular)

716. MNXR23439_i
   H2O + 8-hydroxypurine ⇌ 6,8-dihydroxypurine  (intracellular)

717. MNXR23436_i
   H2O + hypoxanthine ⇌ 6,8-dihydroxypurine  (intracellular)

718. MNXR63612_i
   H2O + 6,8-dihydroxypurine ⇌ 4 H(+) + urate  (intracellular)

719. MNXR61658_i, EC 3.1.26.8
   5S rRNA precursor + 2 H2O ⇌ a mature 5S-rRNA + 2 oligonucleotide  (intracellular)
   Genes: MetaCyc_GHTA_3793_MONOMER

720. MNXR20037_i, EC 5.3.3.14
   a cis-Δ3-decenoyl-[acp] ⇌ a trans-Δ2-decenoyl-[acp]  (intracellular)

721. MNXR9197_i, EC 5.4.99.20
   a 23S rRNA pseudouridine2457 ⇌ a 23S rRNA uridine2457  (intracellular)
   Genes: MetaCyc_GHTA_1264_MONOMER

722. MNXR64180_i, EC 1.1.5.8
   a quinone + shikimate ⇌ a quinol + 3-Dehydroshikimate  (intracellular)
   Genes: MetaCyc_GHTA_308_MONOMER

723. MNXR23440_i
   H2O + 7H-purine ⇌ 2 H(+) + hypoxanthine  (intracellular)

724. MNXR61867_i, EC 2.7.1.55
   H(+) + D-allose-6-phosphate + ADP ⇌ ATP + beta-D-allose  (intracellular)

725. MNXR9199_i, EC 5.4.99.22
   a pseudouridine2605 in 23S rRNA ⇌ a 23S rRNA uridine2605  (intracellular)
   Genes: MetaCyc_GHTA_1893_MONOMER

726. MNXR22021_i, EC 3.1.1.1
   H2O + salicyl-6-hydroxy-2-cyclohexene-on-oyl ⇌ H(+) + salicyl alcohol + 6-hydroxy-2-cyclohexen-one-carboxylate  (intracellular)
   Genes: MetaCyc_GHTA_1353_MONOMER or MetaCyc_GHTA_2525_MONOMER or MetaCyc_GHTA_2974_MONOMER

727. MNXR22022_i, EC 3.1.1.1
   H2O + benzyl-6-hydroxy-2-cyclohexene-on-oyl ⇌ H(+) + benzyl alcohol + 6-hydroxy-2-cyclohexen-one-carboxylate  (intracellular)
   Genes: MetaCyc_GHTA_1353_MONOMER or MetaCyc_GHTA_2525_MONOMER or MetaCyc_GHTA_2974_MONOMER

728. MNXR62778_i
   H(+) + H2O + N-methylmyosmine ⇌ H(+) + pseudooxynicotine  (intracellular)

729. MNXR20373_i, EC 2.7.1.6
   H(+) + alpha-D-galactose 1-phosphate(2-) + ADP ⇌ ATP + alpha-D-galactose  (intracellular)
   Genes: MetaCyc_GHTA_3421_MONOMER

730. MNXR24231_i, EC 5.1.1.-, 5.1.1.n1
   L-alanyl-D-glutamate ⇌ L-alanyl-L-glutamate  (intracellular)
   Genes: MetaCyc_GHTA_856_MONOMER

731. MNXR62242_i, EC 3.1.3.62
   H2O + 1D-myo-inositol hexakisphosphate ⇌ phosphate + D-myo-inositol (1,2,3,4,5)-pentakisphosphate  (intracellular)
   Genes: MetaCyc_GHTA_1727_MONOMER

732. MNXR20792_i
   (S)-4,5-dihydroxypentane-2,3-dione ⇌ (2S,4S)-2-methyl-2,4-dihydroxydihydrofuran-3-one  (intracellular)

733. MNXR20794_i
   H2O + (2S,4S)-2-methyl-2,4-dihydroxydihydrofuran-3-one ⇌ (2S,4S)-2-methyl-2,3,3,4-tetrahydroxytetrahydrofuran  (intracellular)

734. MNXR21967_i, EC 3.2.1.172
   H2O + 2-O-(4-deoxy-beta-L-threo-hex-4-enopyranuronosyl)-alpha-L-rhamnopyranose ⇌ alpha-L-rhamnopyranose + 5-dehydro-4-deoxy-D-glucuronate  (intracellular)
   Genes: MetaCyc_GHTA_2571_MONOMER

735. MNXR24256_i, EC 5.1.3.-, 5.1.3.n3
   beta-L-rhamnopyranose ⇌ alpha-L-rhamnopyranose  (intracellular)
   Genes: MetaCyc_GHTA_2703_MONOMER

736. MNXR24190_i, EC 6.5.1.-
   a 3' half-tRNA molecule with a hydroxyl on its 5' end ⇌ a ligated tRNA  (intracellular)
   Genes: MetaCyc_GHTA_2558_MONOMER

737. MNXR61727_i, EC 3.2.1.8
   H2O + a (1→4)-β-D-xylan ⇌ xylotetraose  (intracellular)
   Genes: MetaCyc_GHTA_1443_MONOMER

738. MNXR61705_i, EC 3.2.1.37
   H2O + xylotetraose ⇌ beta-D-xylose  (intracellular)
   Genes: MetaCyc_GHTA_1443_MONOMER

739. MNXR62124_i
   (S)-4,5-dihydroxypentane-2,3-dione ⇌ (2R,4S)-2-methyl-2,4-dihydroxydihydrofuran-3-one  (intracellular)

740. MNXR62125_i
   H2O + (2R,4S)-2-methyl-2,4-dihydroxydihydrofuran-3-one ⇌ (2R,4S)-2-methyltetrahydrofuran-2,3,3,4-tetrol  (intracellular)

741. Nucleotide phosphohydrolase, EC 3.1.3.31
   H2O + a nucleotide ⇌ ribonucleoside + phosphate  (intracellular)
   Genes: MetaCyc_GHTA_2173_MONOMER or MetaCyc_GHTA_2821_MONOMER

742. ATP:1,6-anhydro-N-acetylmuramate 6-phosphotransferase, EC 2.7.1.170
   H2O + 1,6-anhydro-N-acetyl-beta-muramate + ATP ⇌ H(+) + N-acetyl-beta-muramate 6-phosphate + ADP  (intracellular)

743. MNXR20028_i, EC 4.2.99.18
   a 3'-terminal unsaturated sugar + a 5'-phosphopolynucleotide ⇌ a DNA containing abasic site  (intracellular)
   Genes: MetaCyc_GHTA_1807_MONOMER

744. MNXR19648_i, EC 3.1.21.2
   an AP(apurinic or apyrimidinic) site created by glycosylic bond cleavage ⇌ AP site removed from DNA  (intracellular)
   Genes: MetaCyc_GHTA_2177_MONOMER

745. MNXR24206_i, EC 2.7.7.-
   an insertion sequence element IS30 ⇌ an insertion sequence IS30 with integrated transposon  (intracellular)
   Genes: MetaCyc_GHTA_736_MONOMER or MetaCyc_GHTA_3652_MONOMER or MetaCyc_GHTA_3980_MONOMER

746. MNXR22035_i, EC 4.2.2.24
   2-O-(4-deoxy-beta-L-threo-hex-4-enopyranuronosyl)-alpha-L-rhamnopyranose + α-D-galacturonate-[rhamnogalacturonan I oligosaccharide] ⇌ 4-deoxy-4,5-unsaturated D-galactopyranosyluronate-[rhamnogalacturonan I oligosaccharide]  (intracellular)
   Genes: MetaCyc_GHTA_227_MONOMER

747. MNXR21966_i, EC 4.2.2.23
   H2O + a rhamnogalacturonan type I ⇌ 4-deoxy-4,5-unsaturated D-galactopyranosyluronate-[rhamnogalacturonan I oligosaccharide] + [rhamnogalacturonan I oligosaccharide]-α-L-rhamnose  (intracellular)
   Genes: MetaCyc_GHTA_226_MONOMER

748. MNXR62919_i, EC 3.1.3.27
   H2O + phosphatidylglycerophosphate (1-octadecenoyl(9Z), 2-palmitoyl) ⇌ phosphate + 1-18:1-2-16:0-phosphatidylglycerol  (intracellular)
   Genes: MetaCyc_GHTA_1754_MONOMER or MetaCyc_GHTA_2812_MONOMER

749. beta-Lactamhydrolase, EC 3.5.2.6
   beta-lactam + H2O ⇌ a substituted β-amino acid  (intracellular)
   Genes: MetaCyc_GHTA_62_MONOMER or MetaCyc_GHTA_70_MONOMER or MetaCyc_GHTA_1361_MONOMER or MetaCyc_GHTA_1382_MONOMER or MetaCyc_GHTA_3973_MONOMER

750. MNXR61838_i, EC 5.99.1.3
   ATP + double-stranded DNA ⇌ a negatively supercoiled DNA + ADP + phosphate  (intracellular)
   Genes: MetaCyc_GHTA_3747_MONOMER or MetaCyc_GHTA_3748_MONOMER

751. MNXR20040_i, EC 5.99.1.2
   a negatively supercoiled DNA ⇌ a relaxed DNA  (intracellular)
   Genes: MetaCyc_GHTA_1435_MONOMER or MetaCyc_GHTA_1436_MONOMER or MetaCyc_GHTA_4215_MONOMER or MetaCyc_GHTA_1192_MONOMER

752. MNXR63871_i
   ADP + single-stranded DNA + phosphate ⇌ a supercoiled duplex DNA + ATP  (intracellular)
   Genes: MetaCyc_GHTA_173_MONOMER or MetaCyc_GHTA_733_MONOMER or MetaCyc_GHTA_1167_MONOMER or MetaCyc_GHTA_1814_MONOMER or MetaCyc_GHTA_1879_MONOMER or MetaCyc_GHTA_1956_MONOMER or MetaCyc_GHTA_3682_MONOMER

753. MNXR55552_i, EC 2.7.6.5
   H(+) + guanosine 3',5'-bis(diphosphate) + AMP ⇌ ATP + GDP(2-)  (intracellular)
   Genes: MetaCyc_GHTA_2308_MONOMER

754. MNXR63988_i, EC 1.17.4.-
   H2O + dGDP + an oxidized NrdH glutaredoxin-like protein ⇌ GDP(2-) + a reduced NrdH glutaredoxin-like protein  (intracellular)

755. MNXR62119_i, EC 1.17.4.-
   CDP + an oxidized NrdH glutaredoxin-like protein ⇌ H2O + dCDP + a reduced NrdH glutaredoxin-like protein  (intracellular)

756. MNXR63986_i, EC 1.17.4.-
   UDP + a reduced NrdH glutaredoxin-like protein ⇌ H2O + dUDP + an oxidized NrdH glutaredoxin-like protein  (intracellular)

757. MNXR63987_i, EC 1.17.4.-
   H2O + dADP + an oxidized NrdH glutaredoxin-like protein ⇌ ADP + a reduced NrdH glutaredoxin-like protein  (intracellular)

758. MNXR63918_i, EC 3.1.2.-
   H2O + 3-trans,5-cis-tetradecadienoyl-CoA ⇌ H(+) + CoA + 3-trans,5-cis-tetradecadienoate  (intracellular)
   Genes: MetaCyc_GHTA_1430_MONOMER

759. MNXR20666_i, EC 3.1.3.48
   H2O + a protein-L-tyrosine phosphate ⇌ a [protein]-L-tyrosine + phosphate  (intracellular)
   Genes: MetaCyc_GHTA_313_MONOMER or MetaCyc_GHTA_3226_MONOMER or MetaCyc_GHTA_3302_MONOMER

760. MNXR19561_i, EC 2.7.10.1, 2.7.10.2
   H(+) + ADP + a protein-L-tyrosine phosphate ⇌ ATP + a [protein]-L-tyrosine  (intracellular)
   Genes: MetaCyc_GHTA_3227_MONOMER

761. MNXR24324_i, EC 3.1.13.1
   AMP + RNase II substrate with no poly-A tail ⇌ RNase II poly-A substrate mRNA  (intracellular)
   Genes: MetaCyc_GHTA_1260_MONOMER or MetaCyc_GHTA_1447_MONOMER or MetaCyc_GHTA_2881_MONOMER or MetaCyc_GHTA_3070_MONOMER

762. MNXR22554_i, EC 3.5.3.1
   H(+) + urea + L-canaline ⇌ L-canavanine + H2O  (intracellular)
   Genes: MetaCyc_GHTA_3658_MONOMER

763. MNXR20038_i, EC 5.3.4.1
   a protein with correct disulfide bonds ⇌ a protein with incorrect disulfide bonds  (intracellular)
   Genes: MetaCyc_GHTA_956_MONOMER or MetaCyc_GHTA_997_MONOMER

764. MNXR24139_i, EC 3.2.2.23
   an AP(apurinic or apyrimidinic) site created by glycosylic bond cleavage ⇌ a damaged DNA (purine or pyrimidine)  (intracellular)
   Genes: MetaCyc_GHTA_2468_MONOMER

765. MNXR49336_i, EC 5.2.1.8
   peptidylproline (ω = 180) ⇌ peptidylproline (ω = 0)  (intracellular)
   Genes: MetaCyc_GHTA_1994_MONOMER or MetaCyc_GHTA_2379_MONOMER

766. MNXR62415_i, EC 3.2.1.52
   H2O + an N-acetyl-D-galactosalaminyl-[glycoprotein] ⇌ Polysaccharide + N-acetyl-beta-D-galactosamine  (intracellular)
   Genes: MetaCyc_GHTA_3933_MONOMER

767. MNXR62645_i, EC 3.2.1.52
   H2O + beta-D-GlcpNAc-(1->4)-beta-D-GlcpNAc-(1->4)-beta-D-GlcpNAc ⇌ N-acetyl-D-glucosamine + N,N'-diacetylchitobiose  (intracellular)
   Genes: MetaCyc_GHTA_3933_MONOMER

768. MNXR36879_i, EC 3.2.1.132
   chitosan ⇌ a chitosan fragment  (intracellular)
   Genes: MetaCyc_GHTA_1371_MONOMER

769. MNXR37688_i, EC 6.2.1.26
   ADP + phosphate + 4-(2'-carboxyphenyl)-4-oxobutyryl-CoA ⇌ CoA + 2-succinatobenzoate + ATP  (intracellular)
   Genes: MetaCyc_GHTA_2640_MONOMER

770. MNXR24228_i, EC 3.5.1.28
   GlcNAc-1,6-anhMurNAc-L-Ala-γ-D-Glu-DAP-D-Ala + H2O ⇌ N-acetyl-β-D-glucosamine(anhydrous)-N-acetylmuramate + L-alanyl-gamma-D-glutamyl-meso-diaminopimelate-D-alanine  (intracellular)
   Genes: MetaCyc_GHTA_1324_MONOMER or MetaCyc_GHTA_2081_MONOMER or MetaCyc_GHTA_3911_MONOMER

771. MNXR63890_i, EC 3.2.1.52
   N-acetyl-beta-D-glucosamine + 1,6-anhydro-N-acetyl-beta-muramate ⇌ N-acetyl-β-D-glucosamine(anhydrous)-N-acetylmuramate + H2O  (intracellular)
   Genes: MetaCyc_GHTA_3933_MONOMER

772. MNXR63873_i, EC 2.7.7.-
   single-stranded DNA ⇌ a short RNA Segment  (intracellular)
   Genes: MetaCyc_GHTA_1954_MONOMER or MetaCyc_GHTA_2185_MONOMER

773. MNXR2850_i, EC 5.3.1.12
   D-galacturonate ⇌ D-tagaturonate  (intracellular)
   Genes: MetaCyc_GHTA_784_MONOMER

774. MNXR20567_i, EC 2.7.1.59
   H(+) + N-acetyl-D-glucosamine 6-phosphate + ADP ⇌ N-acetyl-beta-D-glucosamine + ATP  (intracellular)

775. MNXR62606_i, EC 3.1.1.29
   H2O + Asn-tRNA(Asn) ⇌ 2 H(+) + L-asparagine zwitterion + tRNA(Asn)  (intracellular)
   Genes: MetaCyc_GHTA_3805_MONOMER

776. MNXR4586_i, EC 2.7.1.16, 2.7.1.47
   H(+) + D-ribulose 5-phosphate(2-) + ADP ⇌ ATP + D-ribulose  (intracellular)

777. MNXR62122_i, EC 2.7.1.16
   H(+) + L-xylulose 5-phosphate(2-) + ADP ⇌ L(or D)-ribulose + ATP  (intracellular)
   Genes: MetaCyc_GHTA_2434_MONOMER

778. MNXR61873_i, EC 3.1.1.29
   H2O + N-substituted aminoacyl-tRNA ⇌ an N-substituted amino acid + polynucleotide  (intracellular)
   Genes: MetaCyc_GHTA_3805_MONOMER

779. MNXR63853_i
   polynucleotide ⇌ tRNA containing 5,6-dihydrouridine  (intracellular)
   Genes: MetaCyc_GHTA_3835_MONOMER

780. MNXR62063_i, EC 2.3.2.12
   a peptidyl aminoacyl tRNA + polynucleotide ⇌ a peptidyl tRNA + alpha-aminoacyl-tRNA  (intracellular)
   Genes: MetaCyc_GHTA_2165_MONOMER

781. MNXR21965_i, EC 3.2.1.171
   H2O + a rhamnogalacturonan type I ⇌ [rhamnogalacturonan I oligosaccharide]-β-D-galacturonate + α-L-rhamnose-[rhamnogalacturonan I oligosaccharide]  (intracellular)
   Genes: MetaCyc_GHTA_221_MONOMER

782. MNXR5448_i, EC 2.7.1.16
   H(+) + ADP + L-ribulose 5-phosphate(2-) ⇌ ATP + L-ribulose  (intracellular)

783. MNXR21219_i, EC 1.11.2.-
   H2O + phenoxy radical VI ⇌ phenoxy radical VIII + hydrogen peroxide  (intracellular)
   Genes: MetaCyc_GHTA_136_MONOMER or MetaCyc_GHTA_1492_MONOMER or MetaCyc_GHTA_1761_MONOMER

784. MNXR2316_i, EC 6.3.3.2
   (6R)-5,10-methenyltetrahydrofolate + ADP + phosphate ⇌ (6S)-5-formyltetrahydrofolate(2-) + ATP  (intracellular)
   Genes: MetaCyc_GHTA_2154_MONOMER

785. BIOMASS_REACTION
   glycine + L-tyrosine zwitterion + L-aspartate(1-) + L-lysinium(1+) + L-threonine zwitterion + L-isoleucine zwitterion + L-leucine zwitterion + L-valine zwitterion + L-argininium(1+) + L-asparagine zwitterion + glutamate(1-) + L-glutamine zwitterion + L-proline + L-histidine zwitterion + L-alanine zwitterion + L-serine + L-cysteine zwitterion + L-methionine zwitterion + L-phenylalanine + L-tryptophan zwitterion + AMP + GMP(3-) + CMP + UMP(2-) + dAMP + dGMP(2-) + dCMP(2-) + dTMP + glycogen + ATP → ADP + phosphate + biomass  (biomass)

786. MNXR20825_i, EC 1.1.1.-
   methylglyoxal + a reduced cofactor F420 ⇌ (S)-lactaldehyde + an oxidized factor F420  (intracellular)
   Genes: MetaCyc_GHTA_2948_MONOMER

787. MNXR63593_i, EC 1.11.1.7
   hydrogen peroxide + 2 Betanidin ⇌ betanidin quinone + 2 H2O + Betanidin  (intracellular)
   Genes: MetaCyc_GHTA_136_MONOMER or MetaCyc_GHTA_1492_MONOMER or MetaCyc_GHTA_1493_MONOMER or MetaCyc_GHTA_1761_MONOMER or MetaCyc_GHTA_3377_MONOMER

788. MNXR62052_i, EC 2.4.2.6
   a 2-deoxy-D-ribosyl-base + nucleobase ⇌ a 2-deoxy-D-ribosyl-base + nucleobase  (intracellular)
   Genes: MetaCyc_GHTA_1920_MONOMER

789. MNXR20818_i
   H(+) + methylglyoxal ⇌ methylglyoxal  (intracellular)

790. MNXR20759_i, EC 5.3.2.5
   H(+) + 5-(methylsulfanyl)-2,3-dioxopentyl phosphate(2-) ⇌ 5-(methylsulfanyl)-2,3-dioxopentyl phosphate(2-)  (intracellular)
   Genes: MetaCyc_GHTA_931_MONOMER

791. MNXR20019_i, EC 4.2.2.2
   a pectate ⇌ a pectate + a pectate oligosaccharide with 4-(4-deoxy-α-D-galact-4-enuronosyl)-D-galacturonate end  (intracellular)
   Genes: MetaCyc_GHTA_276_MONOMER or MetaCyc_GHTA_3093_MONOMER